The Consensus Genome-Scale Metabolic Model of Yeast (SystemsBioinformatics/pub-data): Reactions with no subsystem (part 8 of 11)
Organism: Saccharomyces cerevisiae S288C
1897 reactions and 414 genes.

reaction | equation | compartment | EC | gene rule | PMID
r_3660: 1-phosphatidyl-1D-myo-inositol 3,5-bisphosphate (1-18:0, 2-18:1) transport, vacuolar membrane-cytoplasm | 1-phosphatidyl-1D-myo-inositol 3,5-bisphosphate (1-18:0, 2-18:1) [vacuolar membrane] <-> 1-phosphatidyl-1D-myo-inositol 3,5-bisphosphate (1-18:0, 2-18:1) [cytoplasm] | several | - | - | -
r_3661: 1-phosphatidyl-1D-myo-inositol 3,5-bisphosphate (1-18:1, 2-18:1) transport, vacuolar membrane-cytoplasm | 1-phosphatidyl-1D-myo-inositol 3,5-bisphosphate (1-18:1, 2-18:1) [vacuolar membrane] <-> 1-phosphatidyl-1D-myo-inositol 3,5-bisphosphate (1-18:1, 2-18:1) [cytoplasm] | several | - | - | -
r_3662: H2O transport, cytoplasm-Golgi membrane | H2O [cytoplasm] <-> H2O [Golgi membrane] | several | - | - | -
r_3663: phosphate transport, cytoplasm-Golgi membrane | phosphate [cytoplasm] <-> phosphate [Golgi membrane] | several | - | - | -
r_3664: H+ transport, cytoplasm-Golgi membrane | H+ [cytoplasm] <-> H+ [Golgi membrane] | several | - | - | -
r_3665: carbon dioxide transport, cytoplasm-Golgi membrane | CO2 [cytoplasm] <-> CO2 [Golgi membrane] | several | - | - | -
r_3666: ATP transport, cytoplasm-Golgi membrane | ATP [cytoplasm] <-> ATP [Golgi membrane] | several | - | - | -
r_3667: ADP transport, cytoplasm-Golgi membrane | ADP [cytoplasm] <-> ADP [Golgi membrane] | several | - | - | -
r_3668: H2O transport, cytoplasm-mitochondrial membrane | H2O [cytoplasm] <-> H2O [mitochondrial membrane] | several | - | - | -
r_3669: carbon dioxide transport, cytoplasm-mitochondrial membrane | CO2 [cytoplasm] <-> CO2 [mitochondrial membrane] | several | - | - | -
r_3670: palmitoleoyl-CoA transport, cytoplasm-mitochondrial membrane | palmitoleoyl-CoA(4-) [cytoplasm] <-> palmitoleoyl-CoA(4-) [mitochondrial membrane] | several | - | - | -
r_2812: lysoPC acyltransferase (1-16:0, 2-16:1), mitochondrial membrane | 1-acylglycerophosphocholine (16:0) + palmitoleoyl-CoA(4-) -> phosphatidylcholine (1-16:0, 2-16:1) + CoA | mitochondrial membrane | - | - | -
r_3781: phosphatidylcholine (1-16:0, 2-16:1) transport, ER membrane-mitochondrial membrane | phosphatidylcholine (1-16:0, 2-16:1) [endoplasmic reticulum membrane] <-> phosphatidylcholine (1-16:0, 2-16:1) [mitochondrial membrane] | several | - | - | -
r_2814: lysoPC acyltransferase (1-16:1, 2-16:1), mitochondrial membrane | 1-acylglycerophosphocholine (16:1) + palmitoleoyl-CoA(4-) -> phosphatidylcholine (1-16:1, 2-16:1) + CoA | mitochondrial membrane | - | - | -
r_3782: phosphatidylcholine (1-16:1, 2-16:1) transport, ER membrane-mitochondrial membrane | phosphatidylcholine (1-16:1, 2-16:1) [endoplasmic reticulum membrane] <-> phosphatidylcholine (1-16:1, 2-16:1) [mitochondrial membrane] | several | - | - | -
r_2816: lysoPC acyltransferase (1-18:0, 2-16:1), mitochondrial membrane | 1-acylglycerophosphocholine (18:0) + palmitoleoyl-CoA(4-) -> phosphatidylcholine (1-18:0, 2-16:1) + CoA | mitochondrial membrane | - | - | -
r_3783: phosphatidylcholine (1-18:0, 2-16:1) transport, ER membrane-mitochondrial membrane | phosphatidylcholine (1-18:0, 2-16:1) [endoplasmic reticulum membrane] <-> phosphatidylcholine (1-18:0, 2-16:1) [mitochondrial membrane] | several | - | - | -
r_2818: lysoPC acyltransferase (1-18:1, 2-16:1), mitochondrial membrane | 1-acylglycerophosphocholine (18:1) + palmitoleoyl-CoA(4-) -> phosphatidylcholine (1-18:1, 2-16:1) + CoA | mitochondrial membrane | - | - | -
r_3784: phosphatidylcholine (1-18:1, 2-16:1) transport, ER membrane-mitochondrial membrane | phosphatidylcholine (1-18:1, 2-16:1) [endoplasmic reticulum membrane] <-> phosphatidylcholine (1-18:1, 2-16:1) [mitochondrial membrane] | several | - | - | -
r_3671: oleoyl-CoA transport, cytoplasm-mitochondrial membrane | oleoyl-CoA [cytoplasm] <-> oleoyl-CoA [mitochondrial membrane] | several | - | - | -
r_2813: lysoPC acyltransferase (1-16:0, 2-18:1), mitochondrial membrane | 1-acylglycerophosphocholine (16:0) + oleoyl-CoA -> phosphatidylcholine (1-16:0, 2-18:1) + CoA | mitochondrial membrane | - | - | -
r_3785: phosphatidylcholine (1-16:0, 2-18:1) transport, ER membrane-mitochondrial membrane | phosphatidylcholine (1-16:0, 2-18:1) [endoplasmic reticulum membrane] <-> phosphatidylcholine (1-16:0, 2-18:1) [mitochondrial membrane] | several | - | - | -
r_2815: lysoPC acyltransferase (1-16:1, 2-18:1), mitochondrial membrane | 1-acylglycerophosphocholine (16:1) + oleoyl-CoA -> phosphatidylcholine (1-16:1, 2-18:1) + CoA | mitochondrial membrane | - | - | -
r_3786: phosphatidylcholine (1-16:1, 2-18:1) transport, ER membrane-mitochondrial membrane | phosphatidylcholine (1-16:1, 2-18:1) [endoplasmic reticulum membrane] <-> phosphatidylcholine (1-16:1, 2-18:1) [mitochondrial membrane] | several | - | - | -
r_2817: lysoPC acyltransferase (1-18:0, 2-18:1), mitochondrial membrane | 1-acylglycerophosphocholine (18:0) + oleoyl-CoA -> phosphatidylcholine (1-18:0, 2-18:1) + CoA | mitochondrial membrane | - | - | -
r_3787: phosphatidylcholine (1-18:0, 2-18:1) transport, ER membrane-mitochondrial membrane | phosphatidylcholine (1-18:0, 2-18:1) [endoplasmic reticulum membrane] <-> phosphatidylcholine (1-18:0, 2-18:1) [mitochondrial membrane] | several | - | - | -
r_2819: lysoPC acyltransferase (1-18:1, 2-18:1), mitochondrial membrane | 1-acylglycerophosphocholine (18:1) + oleoyl-CoA -> phosphatidylcholine (1-18:1, 2-18:1) + CoA | mitochondrial membrane | - | - | -
r_3788: phosphatidylcholine (1-18:1, 2-18:1) transport, ER membrane-mitochondrial membrane | phosphatidylcholine (1-18:1, 2-18:1) [endoplasmic reticulum membrane] <-> phosphatidylcholine (1-18:1, 2-18:1) [mitochondrial membrane] | several | - | - | -
r_3680: coenzyme A transport, mitochondrial membrane-cytoplasm | CoA [mitochondrial membrane] <-> CoA [cytoplasm] | several | - | LEU5 [YHR002W] | -
r_3685: TAG (1-16:0, 2-16:1, 3-16:0) transport, ER membrane-lipid particle | triglyceride (1-16:0, 2-16:1, 3-16:0) [endoplasmic reticulum membrane] <-> triglyceride (1-16:0, 2-16:1, 3-16:0) [lipid particle] | several | - | - | -
r_3686: TAG (1-16:0, 2-16:1, 3-16:1) transport, ER membrane-lipid particle | triglyceride (1-16:0, 2-16:1, 3-16:1) [endoplasmic reticulum membrane] <-> triglyceride (1-16:0, 2-16:1, 3-16:1) [lipid particle] | several | - | - | -
r_3687: TAG (1-16:0, 2-16:1, 3-18:0) transport, ER membrane-lipid particle | triglyceride (1-16:0, 2-16:1, 3-18:0) [endoplasmic reticulum membrane] <-> triglyceride (1-16:0, 2-16:1, 3-18:0) [lipid particle] | several | - | - | -
r_3688: TAG (1-16:0, 2-16:1, 3-18:1) transport, ER membrane-lipid particle | triglyceride (1-16:0, 2-16:1, 3-18:1) [endoplasmic reticulum membrane] <-> triglyceride (1-16:0, 2-16:1, 3-18:1) [lipid particle] | several | - | - | -
r_3689: TAG (1-16:1, 2-16:1, 3-16:0) transport, ER membrane-lipid particle | triglyceride (1-16:1, 2-16:1, 3-16:0) [endoplasmic reticulum membrane] <-> triglyceride (1-16:1, 2-16:1, 3-16:0) [lipid particle] | several | - | - | -
r_3690: TAG (1-16:1, 2-16:1, 3-16:1) transport, ER membrane-lipid particle | triglyceride (1-16:1, 2-16:1, 3-16:1) [endoplasmic reticulum membrane] <-> triglyceride (1-16:1, 2-16:1, 3-16:1) [lipid particle] | several | - | - | -
r_3691: TAG (1-16:1, 2-16:1, 3-18:0) transport, ER membrane-lipid particle | triglyceride (1-16:1, 2-16:1, 3-18:0) [endoplasmic reticulum membrane] <-> triglyceride (1-16:1, 2-16:1, 3-18:0) [lipid particle] | several | - | - | -
r_3692: TAG (1-16:1, 2-16:1, 3-18:1) transport, ER membrane-lipid particle | triglyceride (1-16:1, 2-16:1, 3-18:1) [endoplasmic reticulum membrane] <-> triglyceride (1-16:1, 2-16:1, 3-18:1) [lipid particle] | several | - | - | -
r_3693: TAG (1-18:0, 2-16:1, 3-16:0) transport, ER membrane-lipid particle | triglyceride (1-18:0, 2-16:1, 3-16:0) [endoplasmic reticulum membrane] <-> triglyceride (1-18:0, 2-16:1, 3-16:0) [lipid particle] | several | - | - | -
r_3694: TAG (1-18:0, 2-16:1, 3-16:1) transport, ER membrane-lipid particle | triglyceride (1-18:0, 2-16:1, 3-16:1) [endoplasmic reticulum membrane] <-> triglyceride (1-18:0, 2-16:1, 3-16:1) [lipid particle] | several | - | - | -
r_3695: TAG (1-18:0, 2-16:1, 3-18:0) transport, ER membrane-lipid particle | triglyceride (1-18:0, 2-16:1, 3-18:0) [endoplasmic reticulum membrane] <-> triglyceride (1-18:0, 2-16:1, 3-18:0) [lipid particle] | several | - | - | -
r_3696: TAG (1-18:0, 2-16:1, 3-18:1) transport, ER membrane-lipid particle | triglyceride (1-18:0, 2-16:1, 3-18:1) [endoplasmic reticulum membrane] <-> triglyceride (1-18:0, 2-16:1, 3-18:1) [lipid particle] | several | - | - | -
r_3697: TAG (1-18:1, 2-16:1, 3-16:0) transport, ER membrane-lipid particle | triglyceride (1-18:1, 2-16:1, 3-16:0) [endoplasmic reticulum membrane] <-> triglyceride (1-18:1, 2-16:1, 3-16:0) [lipid particle] | several | - | - | -
r_3698: TAG (1-18:1, 2-16:1, 3-16:1) transport, ER membrane-lipid particle | triglyceride (1-18:1, 2-16:1, 3-16:1) [endoplasmic reticulum membrane] <-> triglyceride (1-18:1, 2-16:1, 3-16:1) [lipid particle] | several | - | - | -
r_3699: TAG (1-18:1, 2-16:1, 3-18:0) transport, ER membrane-lipid particle | triglyceride (1-18:1, 2-16:1, 3-18:0) [endoplasmic reticulum membrane] <-> triglyceride (1-18:1, 2-16:1, 3-18:0) [lipid particle] | several | - | - | -
r_3700: TAG (1-18:1, 2-16:1, 3-18:1) transport, ER membrane-lipid particle | triglyceride (1-18:1, 2-16:1, 3-18:1) [endoplasmic reticulum membrane] <-> triglyceride (1-18:1, 2-16:1, 3-18:1) [lipid particle] | several | - | - | -
r_3701: TAG (1-16:0, 2-18:1, 3-16:0) transport, ER membrane-lipid particle | triglyceride (1-16:0, 2-18:1, 3-16:0) [endoplasmic reticulum membrane] <-> triglyceride (1-16:0, 2-18:1, 3-16:0) [lipid particle] | several | - | - | -
r_3702: TAG (1-16:0, 2-18:1, 3-16:1) transport, ER membrane-lipid particle | triglyceride (1-16:0, 2-18:1, 3-16:1) [endoplasmic reticulum membrane] <-> triglyceride (1-16:0, 2-18:1, 3-16:1) [lipid particle] | several | - | - | -
r_3703: TAG (1-16:0, 2-18:1, 3-18:0) transport, ER membrane-lipid particle | triglyceride (1-16:0, 2-18:1, 3-18:0) [endoplasmic reticulum membrane] <-> triglyceride (1-16:0, 2-18:1, 3-18:0) [lipid particle] | several | - | - | -
r_3704: TAG (1-16:0, 2-18:1, 3-18:1) transport, ER membrane-lipid particle | triglyceride (1-16:0, 2-18:1, 3-18:1) [endoplasmic reticulum membrane] <-> triglyceride (1-16:0, 2-18:1, 3-18:1) [lipid particle] | several | - | - | -
r_3705: TAG (1-16:1, 2-18:1, 3-16:0) transport, ER membrane-lipid particle | triglyceride (1-16:1, 2-18:1, 3-16:0) [endoplasmic reticulum membrane] <-> triglyceride (1-16:1, 2-18:1, 3-16:0) [lipid particle] | several | - | - | -
r_3706: TAG (1-16:1, 2-18:1, 3-16:1) transport, ER membrane-lipid particle | triglyceride (1-16:1, 2-18:1, 3-16:1) [endoplasmic reticulum membrane] <-> triglyceride (1-16:1, 2-18:1, 3-16:1) [lipid particle] | several | - | - | -
r_3707: TAG (1-16:1, 2-18:1, 3-18:0) transport, ER membrane-lipid particle | triglyceride (1-16:1, 2-18:1, 3-18:0) [endoplasmic reticulum membrane] <-> triglyceride (1-16:1, 2-18:1, 3-18:0) [lipid particle] | several | - | - | -
r_3708: TAG (1-16:1, 2-18:1, 3-18:1) transport, ER membrane-lipid particle | triglyceride (1-16:1, 2-18:1, 3-18:1) [endoplasmic reticulum membrane] <-> triglyceride (1-16:1, 2-18:1, 3-18:1) [lipid particle] | several | - | - | -
r_3709: TAG (1-18:0, 2-18:1, 3-16:0) transport, ER membrane-lipid particle | triglyceride (1-18:0, 2-18:1, 3-16:0) [endoplasmic reticulum membrane] <-> triglyceride (1-18:0, 2-18:1, 3-16:0) [lipid particle] | several | - | - | -
r_3710: TAG (1-18:0, 2-18:1, 3-16:1) transport, ER membrane-lipid particle | triglyceride (1-18:0, 2-18:1, 3-16:1) [endoplasmic reticulum membrane] <-> triglyceride (1-18:0, 2-18:1, 3-16:1) [lipid particle] | several | - | - | -
r_3711: TAG (1-18:0, 2-18:1, 3-18:0) transport, ER membrane-lipid particle | triglyceride (1-18:0, 2-18:1, 3-18:0) [endoplasmic reticulum membrane] <-> triglyceride (1-18:0, 2-18:1, 3-18:0) [lipid particle] | several | - | - | -
r_3712: TAG (1-18:0, 2-18:1, 3-18:1) transport, ER membrane-lipid particle | triglyceride (1-18:0, 2-18:1, 3-18:1) [endoplasmic reticulum membrane] <-> triglyceride (1-18:0, 2-18:1, 3-18:1) [lipid particle] | several | - | - | -
r_3713: TAG (1-18:1, 2-18:1, 3-16:0) transport, ER membrane-lipid particle | triglyceride (1-18:1, 2-18:1, 3-16:0) [endoplasmic reticulum membrane] <-> triglyceride (1-18:1, 2-18:1, 3-16:0) [lipid particle] | several | - | - | -
r_3714: TAG (1-18:1, 2-18:1, 3-16:1) transport, ER membrane-lipid particle | triglyceride (1-18:1, 2-18:1, 3-16:1) [endoplasmic reticulum membrane] <-> triglyceride (1-18:1, 2-18:1, 3-16:1) [lipid particle] | several | - | - | -
r_3715: TAG (1-18:1, 2-18:1, 3-18:0) transport, ER membrane-lipid particle | triglyceride (1-18:1, 2-18:1, 3-18:0) [endoplasmic reticulum membrane] <-> triglyceride (1-18:1, 2-18:1, 3-18:0) [lipid particle] | several | - | - | -
r_3716: TAG (1-18:1, 2-18:1, 3-18:1) transport, ER membrane-lipid particle | triglyceride (1-18:1, 2-18:1, 3-18:1) [endoplasmic reticulum membrane] <-> triglyceride (1-18:1, 2-18:1, 3-18:1) [lipid particle] | several | - | - | -
r_3721: ergosteryl palmitoleate transport, ER membrane-lipid particle | ergosteryl palmitoleate [endoplasmic reticulum membrane] <-> ergosteryl palmitoleate [lipid particle] | several | - | - | -
r_3722: ergosteryl oleate transport, ER membrane-lipid particle | ergosteryl oleate [endoplasmic reticulum membrane] <-> ergosteryl oleate [lipid particle] | several | - | - | -
r_3723: episteryl palmitoleate transport, ER membrane-lipid particle | episteryl palmitoleate [endoplasmic reticulum membrane] <-> episteryl palmitoleate [lipid particle] | several | - | - | -
r_3254: episteryl ester hydrolase (16:1), lipid particle | H2O + episteryl palmitoleate -> H+ + palmitoleate + episterol | lipid particle | 3.1.1.13 | YEH1 [YLL012W] | -
r_3724: episteryl oleate transport, ER membrane-lipid particle | episteryl oleate [endoplasmic reticulum membrane] <-> episteryl oleate [lipid particle] | several | - | - | -
r_3255: episteryl ester hydrolase (18:1), lipid particle | H2O + episteryl oleate -> H+ + oleate + episterol | lipid particle | 3.1.1.13 | YEH1 [YLL012W] | -
r_3725: fecosteryl palmitoleate transport, ER membrane-lipid particle | fecosteryl palmitoleate [endoplasmic reticulum membrane] <-> fecosteryl palmitoleate [lipid particle] | several | - | - | -
r_3256: fecosteryl ester hydrolase (16:1), lipid particle | H2O + fecosteryl palmitoleate -> fecosterol + H+ + palmitoleate | lipid particle | 3.1.1.13 | YEH1 [YLL012W] | -
r_3726: fecosteryl oleate transport, ER membrane-lipid particle | fecosteryl oleate [endoplasmic reticulum membrane] <-> fecosteryl oleate [lipid particle] | several | - | - | -
r_3257: fecosteryl ester hydrolase (18:1), lipid particle | H2O + fecosteryl oleate -> fecosterol + H+ + oleate | lipid particle | 3.1.1.13 | YEH1 [YLL012W] | -
r_3727: lanosteryl palmitoleate transport, ER membrane-lipid particle | lanosteryl palmitoleate [endoplasmic reticulum membrane] <-> lanosteryl palmitoleate [lipid particle] | several | - | - | -
r_3258: lanosteryl ester hydrolase (16:1), lipid particle | H2O + lanosteryl palmitoleate -> H+ + palmitoleate + lanosterol | lipid particle | 3.1.1.13 | YEH1 [YLL012W] | -
r_3728: lanosteryl oleate transport, ER membrane-lipid particle | lanosteryl oleate [endoplasmic reticulum membrane] <-> lanosteryl oleate [lipid particle] | several | - | - | -
r_3259: lanosteryl ester hydrolase (18:1), lipid particle | H2O + lanosteryl oleate -> H+ + oleate + lanosterol | lipid particle | 3.1.1.13 | YEH1 [YLL012W] | -
r_3729: zymosteryl palmitoleate transport, ER membrane-lipid particle | zymosteryl palmitoleate [endoplasmic reticulum membrane] <-> zymosteryl palmitoleate [lipid particle] | several | - | - | -
r_3260: zymosteryl ester hydrolase (16:1), lipid particle | H2O + zymosteryl palmitoleate -> H+ + zymosterol + palmitoleate | lipid particle | 3.1.1.13 | YEH1 [YLL012W] | -
r_3730: zymosteryl oleate transport, ER membrane-lipid particle | zymosteryl oleate [endoplasmic reticulum membrane] <-> zymosteryl oleate [lipid particle] | several | - | - | -
r_3261: zymosteryl ester hydrolase (18:1), lipid particle | H2O + zymosteryl oleate -> H+ + zymosterol + oleate | lipid particle | 3.1.1.13 | YEH1 [YLL012W] | -
r_3731: phosphatidylcholine (1-16:0, 2-16:1) transport, ER membrane-lipid particle | phosphatidylcholine (1-16:0, 2-16:1) [endoplasmic reticulum membrane] <-> phosphatidylcholine (1-16:0, 2-16:1) [lipid particle] | several | - | - | -
r_3732: phosphatidylcholine (1-16:1, 2-16:1) transport, ER membrane-lipid particle | phosphatidylcholine (1-16:1, 2-16:1) [endoplasmic reticulum membrane] <-> phosphatidylcholine (1-16:1, 2-16:1) [lipid particle] | several | - | - | -
r_3733: phosphatidylcholine (1-18:0, 2-16:1) transport, ER membrane-lipid particle | phosphatidylcholine (1-18:0, 2-16:1) [endoplasmic reticulum membrane] <-> phosphatidylcholine (1-18:0, 2-16:1) [lipid particle] | several | - | - | -
r_3734: phosphatidylcholine (1-18:1, 2-16:1) transport, ER membrane-lipid particle | phosphatidylcholine (1-18:1, 2-16:1) [endoplasmic reticulum membrane] <-> phosphatidylcholine (1-18:1, 2-16:1) [lipid particle] | several | - | - | -
r_3735: phosphatidylcholine (1-16:0, 2-18:1) transport, ER membrane-lipid particle | phosphatidylcholine (1-16:0, 2-18:1) [endoplasmic reticulum membrane] <-> phosphatidylcholine (1-16:0, 2-18:1) [lipid particle] | several | - | - | -
r_3736: phosphatidylcholine (1-16:1, 2-18:1) transport, ER membrane-lipid particle | phosphatidylcholine (1-16:1, 2-18:1) [endoplasmic reticulum membrane] <-> phosphatidylcholine (1-16:1, 2-18:1) [lipid particle] | several | - | - | -
r_3737: phosphatidylcholine (1-18:0, 2-18:1) transport, ER membrane-lipid particle | phosphatidylcholine (1-18:0, 2-18:1) [endoplasmic reticulum membrane] <-> phosphatidylcholine (1-18:0, 2-18:1) [lipid particle] | several | - | - | -
r_3738: phosphatidylcholine (1-18:1, 2-18:1) transport, ER membrane-lipid particle | phosphatidylcholine (1-18:1, 2-18:1) [endoplasmic reticulum membrane] <-> phosphatidylcholine (1-18:1, 2-18:1) [lipid particle] | several | - | - | -
r_3747: 1-acylglycerophosphocholine (16:0) transport, ER membrane-lipid particle | 1-acylglycerophosphocholine (16:0) [endoplasmic reticulum membrane] <-> 1-acylglycerophosphocholine (16:0) [lipid particle] | several | - | - | -
r_3748: 1-acylglycerophosphocholine (16:1) transport, ER membrane-lipid particle | 1-acylglycerophosphocholine (16:1) [endoplasmic reticulum membrane] <-> 1-acylglycerophosphocholine (16:1) [lipid particle] | several | - | - | -
r_3749: 1-acylglycerophosphocholine (18:0) transport, ER membrane-lipid particle | 1-acylglycerophosphocholine (18:0) [endoplasmic reticulum membrane] <-> 1-acylglycerophosphocholine (18:0) [lipid particle] | several | - | - | -
r_3750: 1-acylglycerophosphocholine (18:1) transport, ER membrane-lipid particle | 1-acylglycerophosphocholine (18:1) [endoplasmic reticulum membrane] <-> 1-acylglycerophosphocholine (18:1) [lipid particle] | several | - | - | -
r_3751: 1-acylglycerophosphoethanolamine (16:0) transport, ER membrane-lipid particle | 1-acylglycerophosphoethanolamine (16:0) [endoplasmic reticulum membrane] <-> 1-acylglycerophosphoethanolamine (16:0) [lipid particle] | several | - | - | -
r_3752: 1-acylglycerophosphoethanolamine (16:1) transport, ER membrane-lipid particle | 1-acylglycerophosphoethanolamine (16:1) [endoplasmic reticulum membrane] <-> 1-acylglycerophosphoethanolamine (16:1) [lipid particle] | several | - | - | -
r_3753: 1-acylglycerophosphoethanolamine (18:0) transport, ER membrane-lipid particle | 1-acylglycerophosphoethanolamine (18:0) [endoplasmic reticulum membrane] <-> 1-acylglycerophosphoethanolamine (18:0) [lipid particle] | several | - | - | -
r_3754: 1-acylglycerophosphoethanolamine (18:1) transport, ER membrane-lipid particle | 1-acylglycerophosphoethanolamine (18:1) [endoplasmic reticulum membrane] <-> 1-acylglycerophosphoethanolamine (18:1) [lipid particle] | several | - | - | -
r_3755: phosphatidate (1-16:0, 2-18:1) transport, lipid particle-ER membrane | phosphatidate (1-16:0, 2-18:1) [lipid particle] <-> phosphatidate (1-16:0, 2-18:1) [endoplasmic reticulum membrane] | several | - | - | -
r_3763: phosphatidate (1-16:0, 2-18:1) transport, ER membrane-mitochondrial membrane | phosphatidate (1-16:0, 2-18:1) [endoplasmic reticulum membrane] <-> phosphatidate (1-16:0, 2-18:1) [mitochondrial membrane] | several | - | - | -
r_3801: phosphatidate (1-16:0, 2-18:1) transport, ER membrane-Golgi membrane | phosphatidate (1-16:0, 2-18:1) [endoplasmic reticulum membrane] <-> phosphatidate (1-16:0, 2-18:1) [Golgi membrane] | several | - | - | -
r_2361: PA phosphatase (1-16:0, 2-18:1), Golgi membrane | H2O + phosphatidate (1-16:0, 2-18:1) -> phosphate + diglyceride (1-16:0, 2-18:1) + 2 H+ | Golgi membrane | 3.1.3.-, 3.1.3.4 | LPP1 [YDR503C] | -
r_3336: PA kinase (1-16:0, 2-18:1), Golgi membrane | phosphatidate (1-16:0, 2-18:1) + H+ + ATP <-> ADP + 1,2-diacylglycerol 3-diphosphate (1-16:0, 2-18:1) | Golgi membrane | - | - | -
r_3236: DGPP phosphatase (1-16:0, 2-18:1), Golgi membrane | H2O + 1,2-diacylglycerol 3-diphosphate (1-16:0, 2-18:1) -> phosphate + phosphatidate (1-16:0, 2-18:1) + 2 H+ | Golgi membrane | 3.1.3.-, 3.1.3.4 | LPP1 [YDR503C] | -
r_3833: phosphatidate (1-16:0, 2-18:1) transport, ER membrane-vacuolar membrane | phosphatidate (1-16:0, 2-18:1) [endoplasmic reticulum membrane] <-> phosphatidate (1-16:0, 2-18:1) [vacuolar membrane] | several | - | - | -
r_3344: PA kinase (1-16:0, 2-18:1), vacuolar membrane | phosphatidate (1-16:0, 2-18:1) + H+ + ATP <-> ADP + 1,2-diacylglycerol 3-diphosphate (1-16:0, 2-18:1) | vacuolar membrane | - | - | -
r_3907: phosphatidate (1-16:0, 2-18:1) transport, cell envelope-ER membrane | phosphatidate (1-16:0, 2-18:1) [cell envelope] <-> phosphatidate (1-16:0, 2-18:1) [endoplasmic reticulum membrane] | several | - | - | -
r_4081: phosphatidate (1-16:0, 2-18:1) [endoplasmic reticulum membrane] SLIME rxn | phosphatidate (1-16:0, 2-18:1) [endoplasmic reticulum membrane] -> 0.67494 phosphatidate backbone [endoplasmic reticulum membrane] + 0.256429 C16:0 chain [cytoplasm] + 0.282467 C18:1 chain [cytoplasm] | several | - | - | -
r_4057: phosphatidate transport | phosphatidate backbone [endoplasmic reticulum membrane] -> phosphatidate backbone [cytoplasm] | several | - | - | -
r_3756: phosphatidate (1-16:1, 2-18:1) transport, lipid particle-ER membrane | phosphatidate (1-16:1, 2-18:1) [lipid particle] <-> phosphatidate (1-16:1, 2-18:1) [endoplasmic reticulum membrane] | several | - | - | -
r_3764: phosphatidate (1-16:1, 2-18:1) transport, ER membrane-mitochondrial membrane | phosphatidate (1-16:1, 2-18:1) [endoplasmic reticulum membrane] <-> phosphatidate (1-16:1, 2-18:1) [mitochondrial membrane] | several | - | - | -
r_3802: phosphatidate (1-16:1, 2-18:1) transport, ER membrane-Golgi membrane | phosphatidate (1-16:1, 2-18:1) [endoplasmic reticulum membrane] <-> phosphatidate (1-16:1, 2-18:1) [Golgi membrane] | several | - | - | -
r_2363: PA phosphatase (1-16:1, 2-18:1), Golgi membrane | H2O + phosphatidate (1-16:1, 2-18:1) -> phosphate + diglyceride (1-16:1, 2-18:1) + 2 H+ | Golgi membrane | 3.1.3.-, 3.1.3.4 | LPP1 [YDR503C] | -
r_3337: PA kinase (1-16:1, 2-18:1), Golgi membrane | phosphatidate (1-16:1, 2-18:1) + H+ + ATP <-> ADP + 1,2-diacylglycerol 3-diphosphate (1-16:1, 2-18:1) | Golgi membrane | - | - | -
r_3237: DGPP phosphatase (1-16:1, 2-18:1), Golgi membrane | H2O + 1,2-diacylglycerol 3-diphosphate (1-16:1, 2-18:1) -> phosphate + phosphatidate (1-16:1, 2-18:1) + 2 H+ | Golgi membrane | 3.1.3.-, 3.1.3.4 | LPP1 [YDR503C] | -
r_3834: phosphatidate (1-16:1, 2-18:1) transport, ER membrane-vacuolar membrane | phosphatidate (1-16:1, 2-18:1) [endoplasmic reticulum membrane] <-> phosphatidate (1-16:1, 2-18:1) [vacuolar membrane] | several | - | - | -
r_3345: PA kinase (1-16:1, 2-18:1), vacuolar membrane | phosphatidate (1-16:1, 2-18:1) + H+ + ATP <-> ADP + 1,2-diacylglycerol 3-diphosphate (1-16:1, 2-18:1) | vacuolar membrane | - | - | -
r_3908: phosphatidate (1-16:1, 2-18:1) transport, cell envelope-ER membrane | phosphatidate (1-16:1, 2-18:1) [cell envelope] <-> phosphatidate (1-16:1, 2-18:1) [endoplasmic reticulum membrane] | several | - | - | -
r_4083: phosphatidate (1-16:1, 2-18:1) [endoplasmic reticulum membrane] SLIME rxn | phosphatidate (1-16:1, 2-18:1) [endoplasmic reticulum membrane] -> 0.672924 phosphatidate backbone [endoplasmic reticulum membrane] + 0.254413 C16:1 chain [cytoplasm] + 0.282467 C18:1 chain [cytoplasm] | several | - | - | -
r_3757: phosphatidate (1-18:0, 2-18:1) transport, lipid particle-ER membrane | phosphatidate (1-18:0, 2-18:1) [lipid particle] <-> phosphatidate (1-18:0, 2-18:1) [endoplasmic reticulum membrane] | several | - | - | -
r_3803: phosphatidate (1-18:0, 2-18:1) transport, ER membrane-Golgi membrane | phosphatidate (1-18:0, 2-18:1) [endoplasmic reticulum membrane] <-> phosphatidate (1-18:0, 2-18:1) [Golgi membrane] | several | - | - | -
r_2365: PA phosphatase (1-18:0, 2-18:1), Golgi membrane | H2O + phosphatidate (1-18:0, 2-18:1) -> phosphate + diglyceride (1-18:0, 2-18:1) + 2 H+ | Golgi membrane | 3.1.3.-, 3.1.3.4 | LPP1 [YDR503C] | -
r_3338: PA kinase (1-18:0, 2-18:1), Golgi membrane | phosphatidate (1-18:0, 2-18:1) + H+ + ATP <-> ADP + 1,2-diacylglycerol 3-diphosphate (1-18:0, 2-18:1) | Golgi membrane | - | - | -
r_3238: DGPP phosphatase (1-18:0, 2-18:1), Golgi membrane | H2O + 1,2-diacylglycerol 3-diphosphate (1-18:0, 2-18:1) -> phosphate + phosphatidate (1-18:0, 2-18:1) + 2 H+ | Golgi membrane | 3.1.3.-, 3.1.3.4 | LPP1 [YDR503C] | -
r_3835: phosphatidate (1-18:0, 2-18:1) transport, ER membrane-vacuolar membrane | phosphatidate (1-18:0, 2-18:1) [endoplasmic reticulum membrane] <-> phosphatidate (1-18:0, 2-18:1) [vacuolar membrane] | several | - | - | -
r_3346: PA kinase (1-18:0, 2-18:1), vacuolar membrane | phosphatidate (1-18:0, 2-18:1) + H+ + ATP <-> ADP + 1,2-diacylglycerol 3-diphosphate (1-18:0, 2-18:1) | vacuolar membrane | - | - | -
r_3909: phosphatidate (1-18:0, 2-18:1) transport, cell envelope-ER membrane | phosphatidate (1-18:0, 2-18:1) [cell envelope] <-> phosphatidate (1-18:0, 2-18:1) [endoplasmic reticulum membrane] | several | - | - | -
r_4085: phosphatidate (1-18:0, 2-18:1) [endoplasmic reticulum membrane] SLIME rxn | phosphatidate (1-18:0, 2-18:1) [endoplasmic reticulum membrane] -> 0.702993 phosphatidate backbone [endoplasmic reticulum membrane] + 0.284483 C18:0 chain [cytoplasm] + 0.282467 C18:1 chain [cytoplasm] | several | - | - | -
r_3758: phosphatidate (1-18:1, 2-18:1) transport, lipid particle-ER membrane | phosphatidate (1-18:1, 2-18:1) [lipid particle] <-> phosphatidate (1-18:1, 2-18:1) [endoplasmic reticulum membrane] | several | - | - | -
r_3804: phosphatidate (1-18:1, 2-18:1) transport, ER membrane-Golgi membrane | phosphatidate (1-18:1, 2-18:1) [endoplasmic reticulum membrane] <-> phosphatidate (1-18:1, 2-18:1) [Golgi membrane] | several | - | - | -
r_2367: PA phosphatase (1-18:1, 2-18:1), Golgi membrane | H2O + phosphatidate (1-18:1, 2-18:1) -> phosphate + diglyceride (1-18:1, 2-18:1) + 2 H+ | Golgi membrane | 3.1.3.-, 3.1.3.4 | LPP1 [YDR503C] | -
r_3339: PA kinase (1-18:1, 2-18:1), Golgi membrane | phosphatidate (1-18:1, 2-18:1) + H+ + ATP <-> ADP + 1,2-diacylglycerol 3-diphosphate (1-18:1, 2-18:1) | Golgi membrane | - | - | -
r_3239: DGPP phosphatase (1-18:1, 2-18:1), Golgi membrane | H2O + 1,2-diacylglycerol 3-diphosphate (1-18:1, 2-18:1) -> phosphate + phosphatidate (1-18:1, 2-18:1) + 2 H+ | Golgi membrane | 3.1.3.-, 3.1.3.4 | LPP1 [YDR503C] | -
r_3836: phosphatidate (1-18:1, 2-18:1) transport, ER membrane-vacuolar membrane | phosphatidate (1-18:1, 2-18:1) [endoplasmic reticulum membrane] <-> phosphatidate (1-18:1, 2-18:1) [vacuolar membrane] | several | - | - | -
r_3347: PA kinase (1-18:1, 2-18:1), vacuolar membrane | phosphatidate (1-18:1, 2-18:1) + H+ + ATP <-> ADP + 1,2-diacylglycerol 3-diphosphate (1-18:1, 2-18:1) | vacuolar membrane | - | - | -
r_3910: phosphatidate (1-18:1, 2-18:1) transport, cell envelope-ER membrane | phosphatidate (1-18:1, 2-18:1) [cell envelope] <-> phosphatidate (1-18:1, 2-18:1) [endoplasmic reticulum membrane] | several | - | - | -
r_4087: phosphatidate (1-18:1, 2-18:1) [endoplasmic reticulum membrane] SLIME rxn | phosphatidate (1-18:1, 2-18:1) [endoplasmic reticulum membrane] -> 0.700978 phosphatidate backbone [endoplasmic reticulum membrane] + 0.564934 C18:1 chain [cytoplasm] | several | - | - | -
r_3765: phosphatidyl-L-serine (1-16:0, 2-16:1) transport, ER membrane-mitochondrial membrane | phosphatidyl-L-serine (1-16:0, 2-16:1) [endoplasmic reticulum membrane] <-> phosphatidyl-L-serine (1-16:0, 2-16:1) [mitochondrial membrane] | several | - | - | -
r_3766: phosphatidyl-L-serine (1-16:1, 2-16:1) transport, ER membrane-mitochondrial membrane | phosphatidyl-L-serine (1-16:1, 2-16:1) [endoplasmic reticulum membrane] <-> phosphatidyl-L-serine (1-16:1, 2-16:1) [mitochondrial membrane] | several | - | - | -
r_3767: phosphatidyl-L-serine (1-18:0, 2-16:1) transport, ER membrane-mitochondrial membrane | phosphatidyl-L-serine (1-18:0, 2-16:1) [endoplasmic reticulum membrane] <-> phosphatidyl-L-serine (1-18:0, 2-16:1) [mitochondrial membrane] | several | - | - | -
r_3768: phosphatidyl-L-serine (1-18:1, 2-16:1) transport, ER membrane-mitochondrial membrane | phosphatidyl-L-serine (1-18:1, 2-16:1) [endoplasmic reticulum membrane] <-> phosphatidyl-L-serine (1-18:1, 2-16:1) [mitochondrial membrane] | several | - | - | -
r_3769: phosphatidyl-L-serine (1-16:0, 2-18:1) transport, ER membrane-mitochondrial membrane | phosphatidyl-L-serine (1-16:0, 2-18:1) [endoplasmic reticulum membrane] <-> phosphatidyl-L-serine (1-16:0, 2-18:1) [mitochondrial membrane] | several | - | - | -
r_3770: phosphatidyl-L-serine (1-16:1, 2-18:1) transport, ER membrane-mitochondrial membrane | phosphatidyl-L-serine (1-16:1, 2-18:1) [endoplasmic reticulum membrane] <-> phosphatidyl-L-serine (1-16:1, 2-18:1) [mitochondrial membrane] | several | - | - | -
r_3771: phosphatidyl-L-serine (1-18:0, 2-18:1) transport, ER membrane-mitochondrial membrane | phosphatidyl-L-serine (1-18:0, 2-18:1) [endoplasmic reticulum membrane] <-> phosphatidyl-L-serine (1-18:0, 2-18:1) [mitochondrial membrane] | several | - | - | -
r_3772: phosphatidyl-L-serine (1-18:1, 2-18:1) transport, ER membrane-mitochondrial membrane | phosphatidyl-L-serine (1-18:1, 2-18:1) [endoplasmic reticulum membrane] <-> phosphatidyl-L-serine (1-18:1, 2-18:1) [mitochondrial membrane] | several | - | - | -
r_3773: phosphatidylethanolamine (1-16:0, 2-16:1) transport, mitochondrial membrane-ER membrane | phosphatidylethanolamine (1-16:0, 2-16:1) [mitochondrial membrane] <-> phosphatidylethanolamine (1-16:0, 2-16:1) [endoplasmic reticulum membrane] | several | - | - | -
r_3997: phosphatidylethanolamine (1-16:0, 2-16:1) [endoplasmic reticulum membrane] SLIME rxn | phosphatidylethanolamine (1-16:0, 2-16:1) [endoplasmic reticulum membrane] -> 0.689954 phosphatidylethanolamine backbone [endoplasmic reticulum membrane] + 0.256429 C16:0 chain [cytoplasm] + 0.254413 C16:1 chain [cytoplasm] | several | - | - | -
r_4005: phosphatidylethanolamine transport, ER membrane-cytoplasm | phosphatidylethanolamine backbone [endoplasmic reticulum membrane] <-> phosphatidylethanolamine backbone [cytoplasm] | several | - | - | -
r_3739: phosphatidylethanolamine (1-16:0, 2-16:1) transport, ER membrane-lipid particle | phosphatidylethanolamine (1-16:0, 2-16:1) [endoplasmic reticulum membrane] <-> phosphatidylethanolamine (1-16:0, 2-16:1) [lipid particle] | several | - | - | -
r_3821: phosphatidylethanolamine (1-16:0, 2-16:1) transport, Golgi membrane-ER membrane | phosphatidylethanolamine (1-16:0, 2-16:1) [Golgi membrane] <-> phosphatidylethanolamine (1-16:0, 2-16:1) [endoplasmic reticulum membrane] | several | - | DRS2 [YAL026C] | -
r_3853: phosphatidylethanolamine (1-16:0, 2-16:1) transport, vacuolar membrane-ER membrane | phosphatidylethanolamine (1-16:0, 2-16:1) [vacuolar membrane] <-> phosphatidylethanolamine (1-16:0, 2-16:1) [endoplasmic reticulum membrane] | several | - | - | -
r_3885: phosphatidylethanolamine (1-16:0, 2-16:1) transport, ER membrane-cell envelope | phosphatidylethanolamine (1-16:0, 2-16:1) [endoplasmic reticulum membrane] <-> phosphatidylethanolamine (1-16:0, 2-16:1) [cell envelope] | several | - | DRS2 [YAL026C] | -
r_3774: phosphatidylethanolamine (1-16:1, 2-16:1) transport, mitochondrial membrane-ER membrane | phosphatidylethanolamine (1-16:1, 2-16:1) [mitochondrial membrane] <-> phosphatidylethanolamine (1-16:1, 2-16:1) [endoplasmic reticulum membrane] | several | - | - | -
r_3998: phosphatidylethanolamine (1-16:1, 2-16:1) [endoplasmic reticulum membrane] SLIME rxn | phosphatidylethanolamine (1-16:1, 2-16:1) [endoplasmic reticulum membrane] -> 0.687939 phosphatidylethanolamine backbone [endoplasmic reticulum membrane] + 0.508826 C16:1 chain [cytoplasm] | several | - | - | -
r_3740: phosphatidylethanolamine (1-16:1, 2-16:1) transport, ER membrane-lipid particle | phosphatidylethanolamine (1-16:1, 2-16:1) [endoplasmic reticulum membrane] <-> phosphatidylethanolamine (1-16:1, 2-16:1) [lipid particle] | several | - | - | -
r_3822: phosphatidylethanolamine (1-16:1, 2-16:1) transport, Golgi membrane-ER membrane | phosphatidylethanolamine (1-16:1, 2-16:1) [Golgi membrane] <-> phosphatidylethanolamine (1-16:1, 2-16:1) [endoplasmic reticulum membrane] | several | - | DRS2 [YAL026C] | -
r_3854: phosphatidylethanolamine (1-16:1, 2-16:1) transport, vacuolar membrane-ER membrane | phosphatidylethanolamine (1-16:1, 2-16:1) [vacuolar membrane] <-> phosphatidylethanolamine (1-16:1, 2-16:1) [endoplasmic reticulum membrane] | several | - | - | -
r_3886: phosphatidylethanolamine (1-16:1, 2-16:1) transport, ER membrane-cell envelope | phosphatidylethanolamine (1-16:1, 2-16:1) [endoplasmic reticulum membrane] <-> phosphatidylethanolamine (1-16:1, 2-16:1) [cell envelope] | several | - | DRS2 [YAL026C] | -
r_3775: phosphatidylethanolamine (1-18:0, 2-16:1) transport, mitochondrial membrane-ER membrane | phosphatidylethanolamine (1-18:0, 2-16:1) [mitochondrial membrane] <-> phosphatidylethanolamine (1-18:0, 2-16:1) [endoplasmic reticulum membrane] | several | - | - | -
r_3999: phosphatidylethanolamine (1-18:0, 2-16:1) [endoplasmic reticulum membrane] SLIME rxn | phosphatidylethanolamine (1-18:0, 2-16:1) [endoplasmic reticulum membrane] -> 0.718008 phosphatidylethanolamine backbone [endoplasmic reticulum membrane] + 0.254413 C16:1 chain [cytoplasm] + 0.284483 C18:0 chain [cytoplasm] | several | - | - | -
r_3741: phosphatidylethanolamine (1-18:0, 2-16:1) transport, ER membrane-lipid particle | phosphatidylethanolamine (1-18:0, 2-16:1) [endoplasmic reticulum membrane] <-> phosphatidylethanolamine (1-18:0, 2-16:1) [lipid particle] | several | - | - | -
r_3823: phosphatidylethanolamine (1-18:0, 2-16:1) transport, Golgi membrane-ER membrane | phosphatidylethanolamine (1-18:0, 2-16:1) [Golgi membrane] <-> phosphatidylethanolamine (1-18:0, 2-16:1) [endoplasmic reticulum membrane] | several | - | DRS2 [YAL026C] | -
r_3855: phosphatidylethanolamine (1-18:0, 2-16:1) transport, vacuolar membrane-ER membrane | phosphatidylethanolamine (1-18:0, 2-16:1) [vacuolar membrane] <-> phosphatidylethanolamine (1-18:0, 2-16:1) [endoplasmic reticulum membrane] | several | - | - | -